Phosphonate and phosphate metabolism in an organism or community that the file does not name
Subsystem of GCF_041226065.1 (pascalaldo/bigg_models_data), a genome-scale metabolic model of an organism or community that the file does not name. It holds 3 reactions and 4 genes.
The model file names no subsystems; reactions are grouped by the subsystem or pathway that their identifiers have in BiGG, VMH, KEGG or MetaCyc, so a group may be only a fragment of its pathway.

- Phosphonoacetaldehyde + H2O + H+ + NAD+ => NADH + Phosphonoacetate in the cytosol. PHHL2, encoded by CLOINNGCF_041226065_07680.
- H2O + Phosphonoacetate <=> Acetate + 3 H+ + Phosphate in the cytosol. PHHL, no gene assigned.
- H2O + NAD+ + Phosphonate <=> 3 H+ + NADH + Phosphate in the cytosol. PHNO, encoded by CLOINNGCF_041226065_15430 or CLOINNGCF_041226065_15440 or CLOINNGCF_041226065_15445.